Shewanella_sediminis_HAW-EB3_SEED_model (yw595/SEED): Serine Biosynthesis
Organism: Shewanella sediminis
3 reactions and 5 genes.

1. 3-Phospho-D-glycerate:NAD+ 2-oxidoreductase, EC 1.1.1.95
   NAD + 3-Phosphoglycerate ⇌ NADH + H+ + 3-Phosphonooxypyruvate  (cytosol)
   Genes: (peg.1028) or (peg.4202) or (peg.822)

2. 3-Phosphoserine:2-oxoglutarate aminotransferase, EC 2.6.1.52
   2-Oxoglutarate + phosphoserine ⇌ L-Glutamate + 3-Phosphonooxypyruvate  (cytosol)
   Genes: peg.2472

3. L-O-Phosphoserine phosphohydrolase, EC 3.1.3.3
   H2O + phosphoserine → Phosphate + L-Serine + H+  (cytosol)
   Genes: peg.3590

Genes: peg.1028, peg.4202, peg.822, peg.2472, peg.3590